KBase model GCF_001951175.1: Phenylalanine, tyrosine and tryptophan biosynthesis
Organism: Companilactobacillus crustorum
10 reactions and 1 gene.
The model file names no subsystems; reactions are grouped by the subsystem or pathway that their identifiers have in BiGG, VMH, KEGG or MetaCyc, so a group may be only a fragment of its pathway.

1. Phosphoenolpyruvate:D-erythrose-4-phosphate C-(1-carboxyvinyl)transferase (phosphate hydrolysing, 2-carboxy-2-oxoethyl-forming) (rxn01332_c0), EC 2.5.1.54, 4.1.2.15
   H2O + Phosphoenolpyruvate + D-Erythrose4-phosphate → Phosphate + DAHP  (cytosol)

2. 2-Dehydro-3-deoxy-D-arabino-heptonate 7-phosphate phosphate-lyase (cyclyzing) (rxn02212_c0), EC 4.2.3.4
   DAHP → Phosphate + 5-Dehydroquinate  (cytosol)

3. 3-Dehydroquinate hydro-lyase (rxn02213_c0), EC 4.2.1.10
   5-Dehydroquinate → H2O + 3-Dehydroshikimate  (cytosol)

4. 3-Dehydroshikimate hydro-lyase (rxn01188_c0), EC 4.2.1.118
   3-Dehydroshikimate → H2O + Protocatechuate  (cytosol)

5. Shikimate:NADP+ 3-oxidoreductase (rxn01740_c0), EC 1.1.1.25, 1.1.1.282
   NADPH + H+ + 3-Dehydroshikimate → NADP + Shikimate  (cytosol)

6. ATP:shikimate 3-phosphotransferase (rxn01739_c0), EC 2.7.1.71
   ATP + Shikimate → ADP + H+ + 3-phosphoshikimate  (cytosol)

7. Phosphoenolpyruvate:3-phosphoshikimate 5-O-(1-carboxyvinyl)-transferase (rxn02476_c0), EC 2.5.1.19
   Phosphoenolpyruvate + 3-phosphoshikimate ⇌ Phosphate + 5-O--1-Carboxyvinyl-3-phosphoshikimate  (cytosol)
   Genes: BI355_RS06140

8. 5-O-(1-Carboxyvinyl)-3-phosphoshikimate phosphate-lyase (chorismate-forming) (rxn01255_c0), EC 4.2.3.5
   5-O--1-Carboxyvinyl-3-phosphoshikimate → Phosphate + Chorismate  (cytosol)

9. Chorismate pyruvatemutase (rxn01256_c0), EC 5.4.99.5
   Chorismate → Prephenate  (cytosol)

10. prephenate hydro-lyase (decarboxylating; phenylpyruvate-forming) (rxn01000_c0), EC 4.2.1.51, 4.2.1.91
   H+ + Prephenate → H2O + CO2 + Phenylpyruvate  (cytosol)